One subsystem of PheL1_transposed_filled_constrained (YahyaFarooqi/AntiGEM), a genome-scale metabolic model of Bacillus subtilis subsp. subtilis str. 168: 3 reactions and 3 genes.
The model file names no subsystems; reactions are grouped by the subsystem or pathway that their identifiers have in BiGG, VMH, KEGG or MetaCyc, so a group may be only a fragment of its pathway.

1. Malic enzyme (NADP), EC 1.1.1.40
   L-Malate + NADP+ -> CO2 + NADPH + Pyruvate  (cytosol)
   Genes: maeB

2. Inorganic diphosphatase, EC 3.6.1.1
   H2O + Diphosphate -> H+ + 2 Phosphate  (cytosol)
   Genes: ppaC

3. Phosphoenolpyruvate carboxykinase, EC 4.1.1.49
   ATP + Oxaloacetate -> ADP + CO2 + Phosphoenolpyruvate  (cytosol)
   Genes: pckA

Subsystem: Anaplerotic Reactions